Arginine and proline metabolism in an organism or community that the file does not name
Subsystem of target_model_Cluster32_terpene_nrps (kaist-sbml/gem), a genome-scale metabolic model of an organism or community that the file does not name. It holds 16 reactions and 24 genes.

reaction | equation | compartment | EC | gene rule | PMID
L-Arginine iminohydrolase | L-Arginine + H2O ⇌ L-Citrulline + Ammonium | cytoplasm | - | SVEN_RS09635 | -
proline racemase | D-proline zwitterion ⇌ L-Proline | cytoplasm | - | SVEN_RS35315 | -
L-ornithine ammonia-lyase (cyclizing; L-proline-forming) | L-Ornithine ⇌ L-Proline + Ammonium | cytoplasm | - | SVEN_RS31040 or SVEN_RS35320 | -
rxn05776 | H2O ⇌ L-Proline + a peptide | cytoplasm | - | SVEN_RS18780 | -
urea-1-carboxylate amidohydrolase | urea-1-carboxylate + 3 H+ + H2O ⇌ 2 CO2 + 2 Ammonium | cytoplasm | - | SVEN_RS04855 or SVEN_RS04860 | -
L-erythro-4-hydroxyglutamate:2-oxoglutarate aminotransferase | L-erythro-4-Hydroxyglutamate + 2-Oxoglutarate ⇌ L-Glutamate + (4R)-4-Hydroxy-2-oxoglutarate | cytoplasm | - | SVEN_RS30970 or SVEN_RS17385 or SVEN_RS01590 or SVEN_RS22365 or SVEN_RS09190 or SVEN_RS04905 | -
4-Guanidinobutanamide amidohydrolase | 4-guanidiniumylbutanamide(1+) + H2O ⇌ Ammonium + 4-guanidinobutanoic acid zwitterion | cytoplasm | - | SVEN_RS28565 | -
acetyl-CoA:putrescine N-acetyltransferase | CoA + H+ + N-acetylputrescinium ⇌ Acetyl-CoA + Putrescine | cytoplasm | - | SVEN_RS15430 | -
D-Proline:oxygen oxidoreductase | D-proline zwitterion + O2 ⇌ Hydrogen peroxide + 1-pyrroline-2-carboxylic acid | cytoplasm | - | SVEN_RS35350 | -
N2-Acetyl-L-ornithine amidohydrolase | N2-Acetyl-L-ornithine + H2O ⇌ Acetate + L-Ornithine | cytoplasm | - | SVEN_RS33060 or SVEN_RS24005 or SVEN_RS03130 or SVEN_RS03420 | -
Creatinine iminohydrolase | creatinine + H+ + H2O ⇌ N-Methylhydantoin + Ammonium | cytoplasm | - | SVEN_RS35060 | -
N4-Acetylaminobutanal:NAD+ oxidoreductase | 4-acetamidobutanoate + NADH + 2 H+ ⇌ 4-acetamidobutanal + H2O + NAD+ | cytoplasm | - | SVEN_RS17835 | -
L-arginine carboxy-lyase (agmatine-forming) | L-Arginine + H+ ⇌ CO2 + Agmatine | cytoplasm | - | SVEN_RS20725 | -
cis-4-Hydroxy-D-proline:oxygen oxidoreductase (deaminating) | H+ + 1-Pyrroline-4-hydroxy-2-carboxylate + Hydrogen peroxide ⇌ O2 + cis-4-Hydroxy-D-proline | cytoplasm | - | SVEN_RS35350 | -
trans-4-Hydroxy-L-proline 2-epimerase | cis-4-Hydroxy-D-proline ⇌ trans-4-Hydroxy-L-proline | cytoplasm | - | SVEN_RS35370 | -
4-Aminobutyraldehyde:NAD+ oxidoreductase | NADP+ + H2O + 4-Aminobutanal ⇌ NADPH + 4-Aminobutanoate + 2 H+ | cytoplasm | - | SVEN_RS17835 | -